One subsystem of 1522315.4 (emmamglass/ProbioticsAndWomensHealth), a genome-scale metabolic model of Numidum massiliense: 5 reactions and 13 genes.
The model file names no subsystems; reactions are grouped by the subsystem or pathway that their identifiers have in BiGG, VMH, KEGG or MetaCyc, so a group may be only a fragment of its pathway.
The model names genes by KEGG entries, such as mvq:MYVA_1393. These are probably homologs, not this organism's own genes.

reaction | equation | compartment | EC | gene rule | PMID
Acylamide aminohydrolase | Benzamide + H2O => Benzoate + NH3 | cytosol | 3.5.1.4 | mvq:MYVA_1393 or baco:OXB_1528 or mmes:MMSR116_08610 or vei:Veis_0353 or lagg:B0E33_10030 or vil:CFK37_07235 | -
4-Nitrophenylphosphatase | 4-Nitrophenyl phosphate + H2O <=> PNP + Phosphate | cytosol | 3.1.3.1, 3.1.3.2, 3.1.3.41 | ntm:BTDUT50_03820 or hgi:ABY42_06280 or halm:FCF25_07580 or psub:Pelsub_P1846 | -
vanillin:NAD oxidoreductase | Vanillin + H2O + NAD <=> Vanillate + NADH + 2 H+ | cytosol | 1.2.1.67 | phr:C6569_00880 | -
Benzoyl phosphate phosphohydrolase | Benzoyl phosphate + H2O => Phosphate + H+ + Benzoate | cytosol | 3.6.1.7 | anm:GFC28_2133 | -
3-hydroxy-5-oxohexanoyl-CoA:acetate CoA-transferase | 3-Hydroxy-5-oxohexanoate + Acetyl-CoA <=> 3-Hydroxy-5-oxohexanoyl-CoA + Acetate | cytosol | 2.8.3.-, 2.8.3.8 | pgq:FK545_06335 | -

Genes: mvq:MYVA_1393, baco:OXB_1528, mmes:MMSR116_08610, vei:Veis_0353, lagg:B0E33_10030, vil:CFK37_07235, ntm:BTDUT50_03820, hgi:ABY42_06280, halm:FCF25_07580, psub:Pelsub_P1846, phr:C6569_00880, anm:GFC28_2133, pgq:FK545_06335

Subsystem: Aminobenzoate degradation